Path2Models BMID000000142054: Peptidoglycan biosynthesis
Organism: Lactobacillus casei (strain LC2W)
14 reactions and 11 genes.
The model assigns no subsystems; reactions are grouped by the KEGG pathway of their KEGG reaction, so a group may be only a fragment of its pathway. Arrows are two-way because the pipeline did not curate directions.

reaction | equation | compartment | EC | gene rule | PMID
UDP-N-acetylmuramoyl-L-alanyl-D-glutamyl-meso-2,6-diaminoheptanedioate:D-alanyl-D-alanine ligase(ADP-forming) | H(+) + UDP-N-acetylmuramoyl-L-alanyl-D-glutamyl-6-carboxy-L-lysyl-D-alanyl-D-alanine + ADP + phosphate <-> UDP-N-acetylmuramoyl-L-alanyl-D-gamma-glutamyl-meso-2,6-diaminoheptanedioate(4-) + ATP + D-alanyl-D-alanine | intracellular | 6.3.2.10, 6.3.2.15 | LC2W_2716 | -
D-alanine:D-alanine ligase (ADP-forming) | H(+) + D-alanyl-D-alanine + ADP + phosphate <-> 2 D-alanine zwitterion + ATP | intracellular | 6.3.2.4 | LC2W_0127 | -
UDP-N-acetylmuramoyl-L-alanyl-D-glutamyl-L-lysine:alanyl-D-alanine ligase (ADP-forming) | H(+) + ADP + UDP-N-acetyl-alpha-D-muramoyl-L-alanyl-gamma-D-glutamyl-L-lysyl-D-alanyl-D-alanine + phosphate <-> ATP + D-alanyl-D-alanine + UDP-N-acetylmuramoyl-L-alanyl-D-gamma-glutamyl-L-lysine(3-) | intracellular | 6.3.2.10 | LC2W_2716 | -
UDP-N-acetylmuramoyl-L-alanyl-D-glutamate:(L)-meso-2,6-diaminoheptanedioate gamma-ligase (ADP-forming) | H(+) + UDP-N-acetylmuramoyl-L-alanyl-D-gamma-glutamyl-meso-2,6-diaminoheptanedioate(4-) + ADP + phosphate <-> ATP + meso-2,6-diaminopimelic acid dizwitterion + UDP-N-acetylmuramoyl-L-alanyl-D-glutamate(4-) | intracellular | 6.3.2.13 | LC2W_0203 or LC2W_1320 | -
UDP-N-acetylmuramoyl-L-alanine:D-glutamate ligase(ADP-forming) | H(+) + ADP + phosphate + UDP-N-acetylmuramoyl-L-alanyl-D-glutamate(4-) <-> UDP-N-acetylmuramoyl-L-alaninate(3-) + ATP + D-glutamate | intracellular | 6.3.2.9 | LC2W_1448 | -
UDP-N-acetylmuramate:L-alanine ligase (ADP-forming) | H(+) + UDP-N-acetylmuramoyl-L-alaninate(3-) + ADP + phosphate <-> ATP + L-alanine zwitterion + UDP-N-acetyl-alpha-D-muramate | intracellular | 6.3.2.8 | LC2W_1886 | -
UDP-N-acetylmuramate:NADP+ oxidoreductase | H(+) + NADH(2-) + UDP-N-acetyl-3-O-(1-carboxylatovinyl)-alpha-D-glucosamine <-> UDP-N-acetyl-alpha-D-muramate + NAD(+) | intracellular | 1.1.1.158 | LC2W_1157 | -
UDP-N-acetylmuramate:NADP+ oxidoreductase | H(+) + UDP-N-acetyl-3-O-(1-carboxylatovinyl)-alpha-D-glucosamine + NADPH <-> NADP(+) + UDP-N-acetyl-alpha-D-muramate | intracellular | 1.1.1.158 | LC2W_1157 | -
undecaprenyl-diphosphate phosphohydrolase | H2O + Undecaprenyl diphosphate <-> H(+) + ditrans,octacis-undecaprenyl phosphate + phosphate | intracellular | 3.6.1.27 | LC2W_1006 | -
UDPMurAc(oyl-L-Ala-D-gamma-Glu-L-Lys-D-Ala-D-Ala):undecaprenyl-phosphate phospho-N-acetylmuramoyl-pentapeptide-transferase | undecaprenyldiphosphonato-N-acetylmuramoyl-L-alanyl-D-gamma-glutamyl-L-lysyl-D-alanyl-D-alanine + UMP(2-) <-> UDP-N-acetyl-alpha-D-muramoyl-L-alanyl-gamma-D-glutamyl-L-lysyl-D-alanyl-D-alanine + ditrans,octacis-undecaprenyl phosphate | intracellular | 2.7.8.13 | LC2W_1447 | -
UDP-N-acetylmuramoyl-L-alanyl-gamma-D-glutamyl-meso-2,6-diaminopimeloyl-D-alanyl-D-alanine:undecaprenyl-phosphate phospho-N-acetylmuramoyl-pentapeptide-transferase | UDP-N-acetylmuramoyl-L-alanyl-D-glutamyl-6-carboxy-L-lysyl-D-alanyl-D-alanine + ditrans,octacis-undecaprenyl phosphate <-> N-acetylmuramoyl-L-alanyl-D-glutamyl-meso-2,6-diaminopimelyl-D-alanyl-D-alanine-diphosphoundecaprenol + UMP(2-) | intracellular | 2.7.8.13 | LC2W_1447 | -
UDP-N-acetyl-D-glucosamine:undecaprenyl-diphospho-N-acetylmuramoyl-L-alanyl-gamma-D-glutamyl-meso-2,6-diaminopimeloyl-D-alanyl-D-alanine 4-beta-N-acetylglucosaminlytransferase | H(+) + N-acetylmuramoyl-L-alanyl-D-glutamyl-meso-2,6-diaminopimelyl-D-alanyl-D-alanine-diphosphoundecaprenyl-N-acetylglucosamine + UDP <-> N-acetylmuramoyl-L-alanyl-D-glutamyl-meso-2,6-diaminopimelyl-D-alanyl-D-alanine-diphosphoundecaprenol + UDP-N-acetyl-alpha-D-glucosamine(2-) | intracellular | 2.4.1.227 | LC2W_1449 | -
Phosphoenolpyruvate:UDP-N-acetyl-D-glucosamine 1-carboxyvinyl-transferase | UDP-N-acetyl-alpha-D-glucosamine(2-) + phosphoenolpyruvate <-> UDP-N-acetyl-3-O-(1-carboxylatovinyl)-alpha-D-glucosamine + phosphate | intracellular | 2.5.1.7 | LC2W_2723 | -
UDP-N-acetyl-D-glucosamine:N-acetyl-alpha-D-muramyl(oyl-L-Ala-gamma-D-Glu-L-Lys-D-Ala-D-Ala)-diphosphoundecaprenol 4-beta-N-acetylglucosaminlytransferase | H(+) + undecaprenyldiphosphonato-N-acetyl-(N-acetylglucosaminyl)muramoyl-L-alanyl-gamma-D-glutamyl-L-lysyl-D-alanyl-D-alanine + UDP <-> undecaprenyldiphosphonato-N-acetylmuramoyl-L-alanyl-D-gamma-glutamyl-L-lysyl-D-alanyl-D-alanine + UDP-N-acetyl-alpha-D-glucosamine(2-) | intracellular | 2.4.1.227 | LC2W_1449 | -

Genes: LC2W_2716, LC2W_0203, LC2W_1320, LC2W_1886, LC2W_1448, LC2W_0127, LC2W_2723, LC2W_1157, LC2W_1006, LC2W_1449, LC2W_1447